Peptidoglycan biosynthesis in Synechocystis sp. PCC 6803
Subsystem of ModelinRefCondition (SystemsBioinformatics/cbmpy), a genome-scale metabolic model of Synechocystis sp. PCC 6803. It holds 10 reactions and 8 genes.

1. UDPglucose--hexose-1-phosphate uridylyltransferase, EC 2.7.7.12
   alpha-D-Galactose 1-phosphate + UDPglucose <-> UDPgalactose + D-Glucose 1-phosphate  (cytosol)

2. UDP-N-acetylmuramoyl-L-alanyl-D-glutamate synthetase, EC 6.3.2.9
   ATP + D-Glutamate + UDP-N-acetylmuramoyl-L-alanine -> ADP + H+ + Phosphate + UDP-N-acetylmuramoyl-L-alanyl-D-glutamate  (cytosol)
   Genes: sll2010

3. UDP-N-acetylmuramoyl-L-alanyl-D-glutamyl-meso-2,6-diaminopimelate synthetase, EC 6.3.2.13
   ATP + meso-2,6-Diaminoheptanedioate + UDP-N-acetylmuramoyl-L-alanyl-D-glutamate -> ADP + H+ + Phosphate + UDP-N-acetylmuramoyl-L-alanyl-D-gamma-glutamyl-meso-2,6-diaminopimelate  (cytosol)
   Genes: slr0528

4. UDP-N-acetylmuramoyl-L-alanyl-D-glutamyl-meso-2,6-diaminopimeloyl-D-alanyl-D-alanine synthetase, EC 6.3.2.15
   ATP + D-Alanyl-D-alanine + UDP-N-acetylmuramoyl-L-alanyl-D-gamma-glutamyl-meso-2,6-diaminopimelate -> ADP + H+ + Phosphate + UDP-N-acetylmuramoyl-L-alanyl-D-glutamyl-meso-2,6-diaminopimeloyl-D-alanyl-D-alanine  (cytosol)
   Genes: slr1351

5. phospho-N-acetylmuramoyl-pentapeptide-transferase (meso-2,6-diaminopimelate), EC 2.7.8.13
   Undecaprenyl phosphate + UDP-N-acetylmuramoyl-L-alanyl-D-glutamyl-meso-2,6-diaminopimeloyl-D-alanyl-D-alanine -> UMP + Undecaprenyl-diphospho-N-acetylmuramoyl-L-alanyl-D-glutamyl-meso-2,6-diaminopimeloyl-D-alanyl-D-alanine  (cytosol)
   Genes: sll0657

6. UDP-N-acetylglucosamine-N-acetylmuramyl-(pentapeptide)pyrophosphoryl-undecaprenol N-acetylglucosamine transferase, EC 2.4.1.227
   Undecaprenyl-diphospho-N-acetylmuramoyl-L-alanyl-D-glutamyl-meso-2,6-diaminopimeloyl-D-alanyl-D-alanine + UDP-N-acetyl-D-glucosamine -> H+ + UDP + Undecaprenyl-diphospho-N-acetylmuramoyl-(N-acetylglucosamine)-L-ala-D-glu-meso-2,6-diaminopimeloyl-D-ala-D-ala  (cytosol)
   Genes: slr1656

7. Peptidoglycan subunit synthesis Synechocystis sp. PCC6803
   Undecaprenyl-diphospho-N-acetylmuramoyl-(N-acetylglucosamine)-L-ala-D-glu-meso-2,6-diaminopimeloyl-D-ala-D-ala -> H+ + Peptidoglycan subunit of Synechocystis sp. PCC8603 + Undecaprenyl diphosphate  (cytosol)
   Genes: sll1833

8. Flypase
   Peptidoglycan subunit of Synechocystis sp. PCC8603 [cytosol] -> Peptidoglycan subunit of Synechocystis sp. PCC8603 [periplasm]
   Genes: slr0488

9. undecaprenyl-diphosphatase, EC 3.6.1.27
   H2O + Undecaprenyl diphosphate -> H+ + Phosphate + Undecaprenyl phosphate  (cytosol)
   Genes: sll0210

10. UDP-N-acetylmuramoyl-L-alanyl-D-glutamyl-L-lysyl-D-alanyl-D-alanine synthetase (gamma-glutamate), EC 6.3.2.10
   ATP + D-Alanyl-D-alanine + Reduced ferredoxin + UDP-N-acetylmuramoyl-L-alanyl-gamma-D-glutamyl-L-lysine -> ADP + Phosphate + Oxidized ferredoxin + UDP-N-acetylmuramoyl-L-alanyl-gamma-D-glutamyl-L-lysyl-D-alanyl-D-alanine  (cytosol)
   Genes: slr1351